One subsystem of Mada85 (Talon-Jost/SynCom), a genome-scale metabolic model of an organism or community that the file does not name: 20 reactions and 8 genes.

1. ATP:NAD+ 2'-phosphotransferase, EC 2.7.1.23
   ATP + NAD → H+ + ADP + NADP  (cytosol)
   Genes: gnl_DSMZ_unitig_0_quiver_consensus_1879751_1878864

2. ATP:NADH 2'-phosphotransferase, EC 2.7.1.86, 2.7.1.96
   ATP + NADH → H+ + ADP + NADPH  (cytosol)
   Genes: gnl_DSMZ_unitig_0_quiver_consensus_1879751_1878864 or gnl_DSMZ_unitig_0_quiver_consensus_203641_202697 or gnl_DSMZ_unitig_0_quiver_consensus_3035600_3034728

3. quinone reductase, EC 7.1.1.2, 1.6.5.3
   H+ + NADH + Menaquinone 7 → NAD + mql7  (cytosol)
   Genes: gnl_DSMZ_unitig_0_quiver_consensus_2405887_2404514 or gnl_DSMZ_unitig_0_quiver_consensus_3115298_3113712

4. NADH:ubiquinone oxidoreductase, EC 7.1.1.2, 1.6.5.3
   H+ + NADH + Q → NAD + QH2  (cytosol)
   Genes: (gnl_DSMZ_unitig_0_quiver_consensus_460468_461709 and gnl_DSMZ_unitig_0_quiver_consensus_464285_465196 and gnl_DSMZ_unitig_0_quiver_consensus_469077_470651) or gnl_DSMZ_unitig_0_quiver_consensus_3115298_3113712

5. NADH dehydrogenase (ubiquinone-8 & 3 protons) (periplasm), EC 7.1.1.2, 1.6.5.3
   5 H+ [cytosol] + NADH [cytosol] + Ubiquinone-8 [cytosol] ⇌ NAD [cytosol] + 4 H+ [extracellular space] + Ubiquinol-8 [cytosol]
   Genes: gnl_DSMZ_unitig_0_quiver_consensus_3115298_3113712

6. dihydronicotinamide adenine dinucleotide-coenzyme Q reductase, EC 7.1.1.2, 1.6.5.3
   H+ + NADH + Ubiquinone-8 → NAD + Ubiquinol-8  (cytosol)
   Genes: gnl_DSMZ_unitig_0_quiver_consensus_3115298_3113712

7. Complex I dehydrogenase, EC 7.1.1.2, 1.6.5.3
   H+ + NADH + Ubiquinone-6 → NAD + Ubiquinol-6  (cytosol)
   Genes: gnl_DSMZ_unitig_0_quiver_consensus_3115298_3113712

8. NAD kinase (GTP), EC 2.7.1.23
   NAD + GTP → H+ + NADP + GDP  (cytosol)
   Genes: gnl_DSMZ_unitig_0_quiver_consensus_1879751_1878864

9. NAD kinase (dATP), EC 2.7.1.23
   NAD + dATP → H+ + NADP + dADP  (cytosol)
   Genes: gnl_DSMZ_unitig_0_quiver_consensus_1879751_1878864

10. NAD kinase (dGTP), EC 2.7.1.23
   NAD + dGTP → H+ + NADP + dGDP  (cytosol)
   Genes: gnl_DSMZ_unitig_0_quiver_consensus_1879751_1878864

11. NAD kinase (dCTP), EC 2.7.1.23
   NAD + dCTP → H+ + NADP + dCDP  (cytosol)
   Genes: gnl_DSMZ_unitig_0_quiver_consensus_1879751_1878864

12. NAD kinase (dTTP), EC 2.7.1.23
   NAD + TTP → H+ + NADP + dTDP  (cytosol)
   Genes: gnl_DSMZ_unitig_0_quiver_consensus_1879751_1878864

13. NADH dehydrogenase (menaquinone-7 & 4 protons), EC 7.1.1.2, 1.6.5.3
   5 H+ [cytosol] + NADH [cytosol] + Menaquinone 7 [cytosol] → NAD [cytosol] + 4 H+ [extracellular space] + mql7 [cytosol]
   Genes: gnl_DSMZ_unitig_0_quiver_consensus_3115298_3113712

14. NADH dehydrogenase (methylmenaquinone-7 & 4 protons), EC 7.1.1.2, 1.6.5.3
   5 H+ [cytosol] + NADH [cytosol] + methylmenaquinone 7 [cytosol] ⇌ NAD [cytosol] + 4 H+ [extracellular space] + methymenaquinol 7 [cytosol]
   Genes: gnl_DSMZ_unitig_0_quiver_consensus_3115298_3113712

15. NADH dehydrogenase (menaquinone-8 & 0 protons), EC 7.1.1.2, 1.6.5.3
   H+ + NADH + Menaquinone 8 → NAD + Menaquinol 8  (cytosol)
   Genes: gnl_DSMZ_unitig_0_quiver_consensus_3115298_3113712

16. NADH dehydrogenase (menaquinone-8 & 3 protons) (periplasm), EC 7.1.1.2, 1.6.5.3
   NAD [cytosol] + 3 H+ [extracellular space] + Menaquinol 8 [cytosol] → 4 H+ [cytosol] + NADH [cytosol] + Menaquinone 8 [cytosol]
   Genes: gnl_DSMZ_unitig_0_quiver_consensus_3115298_3113712

17. NADH dehydrogenase (menaquinone-8 & 2 protons), EC 7.1.1.2, 1.6.5.3
   3 H+ [cytosol] + NADH [cytosol] + Menaquinone 8 [cytosol] → NAD [cytosol] + 2 H+ [extracellular space] + Menaquinol 8 [cytosol]
   Genes: gnl_DSMZ_unitig_0_quiver_consensus_3115298_3113712

18. NADH dehydrogenase (demethylmenaquinone-8 & 3 protons) (periplasm), EC 7.1.1.2, 1.6.5.3
   NAD [cytosol] + 3 H+ [extracellular space] + 2-Demethylmenaquinol 8 [cytosol] → 4 H+ [cytosol] + NADH [cytosol] + 2-Demethylmenaquinone 8 [cytosol]
   Genes: gnl_DSMZ_unitig_0_quiver_consensus_3115298_3113712

19. quinone reductase, EC 7.1.1.2, 1.6.5.3
   H+ + NADH + 2-Demethylmenaquinone 8 → NAD + 2-Demethylmenaquinol 8  (cytosol)
   Genes: gnl_DSMZ_unitig_0_quiver_consensus_2405887_2404514 or gnl_DSMZ_unitig_0_quiver_consensus_3115298_3113712

20. NADH dehydrogenase (demethylmenaquinone-8 & 2.8 protons), EC 7.1.1.2, 1.6.5.3
   3.8 H+ [cytosol] + NADH [cytosol] + 2-Demethylmenaquinone 8 [cytosol] → NAD [cytosol] + 2.8 H+ [extracellular space] + 2-Demethylmenaquinol 8 [cytosol]
   Genes: gnl_DSMZ_unitig_0_quiver_consensus_3115298_3113712

Subsystem: NAD(P)/NADPH interconversion